modelKMX_SOD (edkerk/pcSecYeastSpecies): Reactions with no subsystem (part 67 of 106)
Organism: an organism or community that the file does not name
17127 reactions and 738 genes.

14846. r_KLMA_10564_peptide_translation
   889 ATP + 1778 H2O + 889 GTP + 31 Val-tRNA(Val) + 20 Ile-tRNA(Ile) + 51 Leu-tRNA(Leu) + 8 Trp-tRNA(Trp) + 11 Met-tRNA(Met) + 10 Cys-tRNA(Cys) + 9 His-tRNA(His) + 12 Tyr-tRNA(Tyr) + 8 Ala-tRNA(Ala) + 22 Asn-tRNA(Asn) + 21 Gln-tRNA(Gln) + 27 Gly-tRNA(Gly) + 32 Lys-tRNA(Lys) + 20 Phe-tRNA(Phe) + 22 Pro-tRNA(Pro) + 24 Ser-tRNA(Ser) + 33 Thr-tRNA(Thr) + 26 Asp-tRNA(Asp) + 24 s_0428 + 33 s_0748 -> 1778 H+ + 889 ADP + 1778 phosphate + 889 GDP + 31 tRNA(Val), cytoplasmic + 20 tRNA(Ile), cytoplasmic + 51 tRNA(Leu), cytoplasmic + 8 tRNA(Trp), cytoplasmic + 11 tRNA(Met), cytoplasmic + 10 tRNA(Cys), cytoplasmic + 9 tRNA(His), cytoplasmic + 12 tRNA(Tyr), cytoplasmic + 8 tRNA(Ala), cytoplasmic + 22 tRNA(Asn), cytoplasmic + 21 tRNA(Gln), cytoplasmic + 27 tRNA(Gly), cytoplasmic + 32 tRNA(Lys), cytoplasmic + 20 tRNA(Phe), cytoplasmic + 22 tRNA(Pro), cytoplasmic + 24 tRNA(Ser), cytoplasmic + 33 tRNA(Thr), cytoplasmic + 26 tRNA(Asp), cytoplasmic + KLMA 10564 peptide + 24 s_1583 + 33 s_1591  (cytoplasm)

14847. r_KLMA_10581_peptide_translation
   617 ATP + 1234 H2O + 617 GTP + 17 Val-tRNA(Val) + 21 Ile-tRNA(Ile) + 27 Leu-tRNA(Leu) + 3 Trp-tRNA(Trp) + 9 Met-tRNA(Met) + 4 Cys-tRNA(Cys) + 9 His-tRNA(His) + 11 Tyr-tRNA(Tyr) + 15 Ala-tRNA(Ala) + 23 Asn-tRNA(Asn) + 12 Gln-tRNA(Gln) + 22 Gly-tRNA(Gly) + 23 Lys-tRNA(Lys) + 17 Phe-tRNA(Phe) + 9 Pro-tRNA(Pro) + 21 Ser-tRNA(Ser) + 20 Thr-tRNA(Thr) + 15 Asp-tRNA(Asp) + 10 s_0428 + 20 s_0748 -> 1234 H+ + 617 ADP + 1234 phosphate + 617 GDP + 17 tRNA(Val), cytoplasmic + 21 tRNA(Ile), cytoplasmic + 27 tRNA(Leu), cytoplasmic + 3 tRNA(Trp), cytoplasmic + 9 tRNA(Met), cytoplasmic + 4 tRNA(Cys), cytoplasmic + 9 tRNA(His), cytoplasmic + 11 tRNA(Tyr), cytoplasmic + 15 tRNA(Ala), cytoplasmic + 23 tRNA(Asn), cytoplasmic + 12 tRNA(Gln), cytoplasmic + 22 tRNA(Gly), cytoplasmic + 23 tRNA(Lys), cytoplasmic + 17 tRNA(Phe), cytoplasmic + 9 tRNA(Pro), cytoplasmic + 21 tRNA(Ser), cytoplasmic + 20 tRNA(Thr), cytoplasmic + 15 tRNA(Asp), cytoplasmic + KLMA 10581 peptide + 10 s_1583 + 20 s_1591  (cytoplasm)

14848. r_KLMA_10587_peptide_translation
   453 ATP + 906 H2O + 453 GTP + 16 Val-tRNA(Val) + 20 Ile-tRNA(Ile) + 21 Leu-tRNA(Leu) + 4 Met-tRNA(Met) + Cys-tRNA(Cys) + His-tRNA(His) + 8 Tyr-tRNA(Tyr) + 20 Ala-tRNA(Ala) + 11 Asn-tRNA(Asn) + 6 Gln-tRNA(Gln) + 18 Gly-tRNA(Gly) + 16 Lys-tRNA(Lys) + 12 Phe-tRNA(Phe) + 6 Pro-tRNA(Pro) + 14 Ser-tRNA(Ser) + 10 Thr-tRNA(Thr) + 11 Asp-tRNA(Asp) + 12 s_0428 + 19 s_0748 -> 906 H+ + 453 ADP + 906 phosphate + 453 GDP + 16 tRNA(Val), cytoplasmic + 20 tRNA(Ile), cytoplasmic + 21 tRNA(Leu), cytoplasmic + 4 tRNA(Met), cytoplasmic + tRNA(Cys), cytoplasmic + tRNA(His), cytoplasmic + 8 tRNA(Tyr), cytoplasmic + 20 tRNA(Ala), cytoplasmic + 11 tRNA(Asn), cytoplasmic + 6 tRNA(Gln), cytoplasmic + 18 tRNA(Gly), cytoplasmic + 16 tRNA(Lys), cytoplasmic + 12 tRNA(Phe), cytoplasmic + 6 tRNA(Pro), cytoplasmic + 14 tRNA(Ser), cytoplasmic + 10 tRNA(Thr), cytoplasmic + 11 tRNA(Asp), cytoplasmic + KLMA 10587 peptide + 12 s_1583 + 19 s_1591  (cytoplasm)

14849. r_KLMA_10592_peptide_translation
   811 ATP + 1622 H2O + 811 GTP + 29 Val-tRNA(Val) + 19 Ile-tRNA(Ile) + 32 Leu-tRNA(Leu) + 3 Trp-tRNA(Trp) + 5 Met-tRNA(Met) + Cys-tRNA(Cys) + 8 His-tRNA(His) + 19 Tyr-tRNA(Tyr) + 41 Ala-tRNA(Ala) + 17 Asn-tRNA(Asn) + 13 Gln-tRNA(Gln) + 36 Gly-tRNA(Gly) + 23 Lys-tRNA(Lys) + 19 Phe-tRNA(Phe) + 21 Pro-tRNA(Pro) + 26 Ser-tRNA(Ser) + 18 Thr-tRNA(Thr) + 21 Asp-tRNA(Asp) + 22 s_0428 + 32 s_0748 -> 1622 H+ + 811 ADP + 1622 phosphate + 811 GDP + 29 tRNA(Val), cytoplasmic + 19 tRNA(Ile), cytoplasmic + 32 tRNA(Leu), cytoplasmic + 3 tRNA(Trp), cytoplasmic + 5 tRNA(Met), cytoplasmic + tRNA(Cys), cytoplasmic + 8 tRNA(His), cytoplasmic + 19 tRNA(Tyr), cytoplasmic + 41 tRNA(Ala), cytoplasmic + 17 tRNA(Asn), cytoplasmic + 13 tRNA(Gln), cytoplasmic + 36 tRNA(Gly), cytoplasmic + 23 tRNA(Lys), cytoplasmic + 19 tRNA(Phe), cytoplasmic + 21 tRNA(Pro), cytoplasmic + 26 tRNA(Ser), cytoplasmic + 18 tRNA(Thr), cytoplasmic + 21 tRNA(Asp), cytoplasmic + KLMA 10592 peptide + 22 s_1583 + 32 s_1591  (cytoplasm)

14850. r_KLMA_10598_peptide_translation
   467 ATP + 934 H2O + 467 GTP + 11 Val-tRNA(Val) + 28 Ile-tRNA(Ile) + 33 Leu-tRNA(Leu) + 9 Trp-tRNA(Trp) + 8 Met-tRNA(Met) + 2 Cys-tRNA(Cys) + 4 His-tRNA(His) + 12 Tyr-tRNA(Tyr) + 13 Ala-tRNA(Ala) + 8 Asn-tRNA(Asn) + 8 Gln-tRNA(Gln) + 15 Gly-tRNA(Gly) + 9 Lys-tRNA(Lys) + 18 Phe-tRNA(Phe) + 9 Pro-tRNA(Pro) + 8 Ser-tRNA(Ser) + 11 Thr-tRNA(Thr) + 9 Asp-tRNA(Asp) + 11 s_0428 + 7 s_0748 -> 934 H+ + 467 ADP + 934 phosphate + 467 GDP + 11 tRNA(Val), cytoplasmic + 28 tRNA(Ile), cytoplasmic + 33 tRNA(Leu), cytoplasmic + 9 tRNA(Trp), cytoplasmic + 8 tRNA(Met), cytoplasmic + 2 tRNA(Cys), cytoplasmic + 4 tRNA(His), cytoplasmic + 12 tRNA(Tyr), cytoplasmic + 13 tRNA(Ala), cytoplasmic + 8 tRNA(Asn), cytoplasmic + 8 tRNA(Gln), cytoplasmic + 15 tRNA(Gly), cytoplasmic + 9 tRNA(Lys), cytoplasmic + 18 tRNA(Phe), cytoplasmic + 9 tRNA(Pro), cytoplasmic + 8 tRNA(Ser), cytoplasmic + 11 tRNA(Thr), cytoplasmic + 9 tRNA(Asp), cytoplasmic + KLMA 10598 peptide + 11 s_1583 + 7 s_1591  (cytoplasm)

14851. r_KLMA_10599_peptide_translation
   1127 ATP + 2254 H2O + 1127 GTP + 33 Val-tRNA(Val) + 40 Ile-tRNA(Ile) + 57 Leu-tRNA(Leu) + 4 Trp-tRNA(Trp) + 15 Met-tRNA(Met) + 10 Cys-tRNA(Cys) + 11 His-tRNA(His) + 24 Tyr-tRNA(Tyr) + 34 Ala-tRNA(Ala) + 15 Asn-tRNA(Asn) + 14 Gln-tRNA(Gln) + 41 Gly-tRNA(Gly) + 38 Lys-tRNA(Lys) + 29 Phe-tRNA(Phe) + 30 Pro-tRNA(Pro) + 38 Ser-tRNA(Ser) + 31 Thr-tRNA(Thr) + 33 Asp-tRNA(Asp) + 35 s_0428 + 31 s_0748 -> 2254 H+ + 1127 ADP + 2254 phosphate + 1127 GDP + 33 tRNA(Val), cytoplasmic + 40 tRNA(Ile), cytoplasmic + 57 tRNA(Leu), cytoplasmic + 4 tRNA(Trp), cytoplasmic + 15 tRNA(Met), cytoplasmic + 10 tRNA(Cys), cytoplasmic + 11 tRNA(His), cytoplasmic + 24 tRNA(Tyr), cytoplasmic + 34 tRNA(Ala), cytoplasmic + 15 tRNA(Asn), cytoplasmic + 14 tRNA(Gln), cytoplasmic + 41 tRNA(Gly), cytoplasmic + 38 tRNA(Lys), cytoplasmic + 29 tRNA(Phe), cytoplasmic + 30 tRNA(Pro), cytoplasmic + 38 tRNA(Ser), cytoplasmic + 31 tRNA(Thr), cytoplasmic + 33 tRNA(Asp), cytoplasmic + KLMA 10599 peptide + 35 s_1583 + 31 s_1591  (cytoplasm)

14852. r_KLMA_10621_peptide_translation
   1187 ATP + 2374 H2O + 1187 GTP + 43 Val-tRNA(Val) + 38 Ile-tRNA(Ile) + 56 Leu-tRNA(Leu) + 4 Trp-tRNA(Trp) + 13 Met-tRNA(Met) + 11 Cys-tRNA(Cys) + 9 His-tRNA(His) + 14 Tyr-tRNA(Tyr) + 48 Ala-tRNA(Ala) + 25 Asn-tRNA(Asn) + 14 Gln-tRNA(Gln) + 42 Gly-tRNA(Gly) + 51 Lys-tRNA(Lys) + 19 Phe-tRNA(Phe) + 28 Pro-tRNA(Pro) + 50 Ser-tRNA(Ser) + 26 Thr-tRNA(Thr) + 37 Asp-tRNA(Asp) + 25 s_0428 + 40 s_0748 -> 2374 H+ + 1187 ADP + 2374 phosphate + 1187 GDP + 43 tRNA(Val), cytoplasmic + 38 tRNA(Ile), cytoplasmic + 56 tRNA(Leu), cytoplasmic + 4 tRNA(Trp), cytoplasmic + 13 tRNA(Met), cytoplasmic + 11 tRNA(Cys), cytoplasmic + 9 tRNA(His), cytoplasmic + 14 tRNA(Tyr), cytoplasmic + 48 tRNA(Ala), cytoplasmic + 25 tRNA(Asn), cytoplasmic + 14 tRNA(Gln), cytoplasmic + 42 tRNA(Gly), cytoplasmic + 51 tRNA(Lys), cytoplasmic + 19 tRNA(Phe), cytoplasmic + 28 tRNA(Pro), cytoplasmic + 50 tRNA(Ser), cytoplasmic + 26 tRNA(Thr), cytoplasmic + 37 tRNA(Asp), cytoplasmic + KLMA 10621 peptide + 25 s_1583 + 40 s_1591  (cytoplasm)

14853. r_KLMA_10626_peptide_translation
   925 ATP + 1850 H2O + 925 GTP + 29 Val-tRNA(Val) + 29 Ile-tRNA(Ile) + 34 Leu-tRNA(Leu) + 5 Trp-tRNA(Trp) + 12 Met-tRNA(Met) + 9 Cys-tRNA(Cys) + 16 His-tRNA(His) + 15 Tyr-tRNA(Tyr) + 15 Ala-tRNA(Ala) + 23 Asn-tRNA(Asn) + 18 Gln-tRNA(Gln) + 20 Gly-tRNA(Gly) + 41 Lys-tRNA(Lys) + 27 Phe-tRNA(Phe) + 22 Pro-tRNA(Pro) + 36 Ser-tRNA(Ser) + 25 Thr-tRNA(Thr) + 32 Asp-tRNA(Asp) + 24 s_0428 + 30 s_0748 -> 1850 H+ + 925 ADP + 1850 phosphate + 925 GDP + 29 tRNA(Val), cytoplasmic + 29 tRNA(Ile), cytoplasmic + 34 tRNA(Leu), cytoplasmic + 5 tRNA(Trp), cytoplasmic + 12 tRNA(Met), cytoplasmic + 9 tRNA(Cys), cytoplasmic + 16 tRNA(His), cytoplasmic + 15 tRNA(Tyr), cytoplasmic + 15 tRNA(Ala), cytoplasmic + 23 tRNA(Asn), cytoplasmic + 18 tRNA(Gln), cytoplasmic + 20 tRNA(Gly), cytoplasmic + 41 tRNA(Lys), cytoplasmic + 27 tRNA(Phe), cytoplasmic + 22 tRNA(Pro), cytoplasmic + 36 tRNA(Ser), cytoplasmic + 25 tRNA(Thr), cytoplasmic + 32 tRNA(Asp), cytoplasmic + KLMA 10626 peptide + 24 s_1583 + 30 s_1591  (cytoplasm)

14854. r_KLMA_10633_peptide_translation
   725 ATP + 1450 H2O + 725 GTP + 25 Val-tRNA(Val) + 27 Ile-tRNA(Ile) + 32 Leu-tRNA(Leu) + 3 Trp-tRNA(Trp) + 7 Met-tRNA(Met) + 7 Cys-tRNA(Cys) + 13 His-tRNA(His) + 11 Tyr-tRNA(Tyr) + 35 Ala-tRNA(Ala) + 13 Asn-tRNA(Asn) + 10 Gln-tRNA(Gln) + 19 Gly-tRNA(Gly) + 30 Lys-tRNA(Lys) + 15 Phe-tRNA(Phe) + 24 Pro-tRNA(Pro) + 22 Ser-tRNA(Ser) + 22 Thr-tRNA(Thr) + 16 Asp-tRNA(Asp) + 6 s_0428 + 25 s_0748 -> 1450 H+ + 725 ADP + 1450 phosphate + 725 GDP + 25 tRNA(Val), cytoplasmic + 27 tRNA(Ile), cytoplasmic + 32 tRNA(Leu), cytoplasmic + 3 tRNA(Trp), cytoplasmic + 7 tRNA(Met), cytoplasmic + 7 tRNA(Cys), cytoplasmic + 13 tRNA(His), cytoplasmic + 11 tRNA(Tyr), cytoplasmic + 35 tRNA(Ala), cytoplasmic + 13 tRNA(Asn), cytoplasmic + 10 tRNA(Gln), cytoplasmic + 19 tRNA(Gly), cytoplasmic + 30 tRNA(Lys), cytoplasmic + 15 tRNA(Phe), cytoplasmic + 24 tRNA(Pro), cytoplasmic + 22 tRNA(Ser), cytoplasmic + 22 tRNA(Thr), cytoplasmic + 16 tRNA(Asp), cytoplasmic + KLMA 10633 peptide + 6 s_1583 + 25 s_1591  (cytoplasm)

14855. r_KLMA_10635_peptide_translation
   1105 ATP + 2210 H2O + 1105 GTP + 39 Val-tRNA(Val) + 48 Ile-tRNA(Ile) + 56 Leu-tRNA(Leu) + 10 Trp-tRNA(Trp) + 19 Met-tRNA(Met) + 10 Cys-tRNA(Cys) + 14 His-tRNA(His) + 17 Tyr-tRNA(Tyr) + 40 Ala-tRNA(Ala) + 23 Asn-tRNA(Asn) + 12 Gln-tRNA(Gln) + 35 Gly-tRNA(Gly) + 35 Lys-tRNA(Lys) + 40 Phe-tRNA(Phe) + 17 Pro-tRNA(Pro) + 42 Ser-tRNA(Ser) + 29 Thr-tRNA(Thr) + 25 Asp-tRNA(Asp) + 18 s_0428 + 23 s_0748 -> 2210 H+ + 1105 ADP + 2210 phosphate + 1105 GDP + 39 tRNA(Val), cytoplasmic + 48 tRNA(Ile), cytoplasmic + 56 tRNA(Leu), cytoplasmic + 10 tRNA(Trp), cytoplasmic + 19 tRNA(Met), cytoplasmic + 10 tRNA(Cys), cytoplasmic + 14 tRNA(His), cytoplasmic + 17 tRNA(Tyr), cytoplasmic + 40 tRNA(Ala), cytoplasmic + 23 tRNA(Asn), cytoplasmic + 12 tRNA(Gln), cytoplasmic + 35 tRNA(Gly), cytoplasmic + 35 tRNA(Lys), cytoplasmic + 40 tRNA(Phe), cytoplasmic + 17 tRNA(Pro), cytoplasmic + 42 tRNA(Ser), cytoplasmic + 29 tRNA(Thr), cytoplasmic + 25 tRNA(Asp), cytoplasmic + KLMA 10635 peptide + 18 s_1583 + 23 s_1591  (cytoplasm)

14856. r_KLMA_10640_peptide_translation
   787 ATP + 1574 H2O + 787 GTP + 29 Val-tRNA(Val) + 22 Ile-tRNA(Ile) + 33 Leu-tRNA(Leu) + 6 Trp-tRNA(Trp) + 10 Met-tRNA(Met) + 9 Cys-tRNA(Cys) + 10 His-tRNA(His) + 13 Tyr-tRNA(Tyr) + 27 Ala-tRNA(Ala) + 13 Asn-tRNA(Asn) + 13 Gln-tRNA(Gln) + 29 Gly-tRNA(Gly) + 18 Lys-tRNA(Lys) + 25 Phe-tRNA(Phe) + 16 Pro-tRNA(Pro) + 31 Ser-tRNA(Ser) + 21 Thr-tRNA(Thr) + 25 Asp-tRNA(Asp) + 20 s_0428 + 23 s_0748 -> 1574 H+ + 787 ADP + 1574 phosphate + 787 GDP + 29 tRNA(Val), cytoplasmic + 22 tRNA(Ile), cytoplasmic + 33 tRNA(Leu), cytoplasmic + 6 tRNA(Trp), cytoplasmic + 10 tRNA(Met), cytoplasmic + 9 tRNA(Cys), cytoplasmic + 10 tRNA(His), cytoplasmic + 13 tRNA(Tyr), cytoplasmic + 27 tRNA(Ala), cytoplasmic + 13 tRNA(Asn), cytoplasmic + 13 tRNA(Gln), cytoplasmic + 29 tRNA(Gly), cytoplasmic + 18 tRNA(Lys), cytoplasmic + 25 tRNA(Phe), cytoplasmic + 16 tRNA(Pro), cytoplasmic + 31 tRNA(Ser), cytoplasmic + 21 tRNA(Thr), cytoplasmic + 25 tRNA(Asp), cytoplasmic + KLMA 10640 peptide + 20 s_1583 + 23 s_1591  (cytoplasm)

14857. r_KLMA_10649_peptide_translation
   1125 ATP + 2250 H2O + 1125 GTP + 41 Val-tRNA(Val) + 39 Ile-tRNA(Ile) + 49 Leu-tRNA(Leu) + 4 Trp-tRNA(Trp) + 13 Met-tRNA(Met) + 8 Cys-tRNA(Cys) + 13 His-tRNA(His) + 17 Tyr-tRNA(Tyr) + 32 Ala-tRNA(Ala) + 29 Asn-tRNA(Asn) + 18 Gln-tRNA(Gln) + 46 Gly-tRNA(Gly) + 47 Lys-tRNA(Lys) + 21 Phe-tRNA(Phe) + 19 Pro-tRNA(Pro) + 43 Ser-tRNA(Ser) + 35 Thr-tRNA(Thr) + 38 Asp-tRNA(Asp) + 18 s_0428 + 32 s_0748 -> 2250 H+ + 1125 ADP + 2250 phosphate + 1125 GDP + 41 tRNA(Val), cytoplasmic + 39 tRNA(Ile), cytoplasmic + 49 tRNA(Leu), cytoplasmic + 4 tRNA(Trp), cytoplasmic + 13 tRNA(Met), cytoplasmic + 8 tRNA(Cys), cytoplasmic + 13 tRNA(His), cytoplasmic + 17 tRNA(Tyr), cytoplasmic + 32 tRNA(Ala), cytoplasmic + 29 tRNA(Asn), cytoplasmic + 18 tRNA(Gln), cytoplasmic + 46 tRNA(Gly), cytoplasmic + 47 tRNA(Lys), cytoplasmic + 21 tRNA(Phe), cytoplasmic + 19 tRNA(Pro), cytoplasmic + 43 tRNA(Ser), cytoplasmic + 35 tRNA(Thr), cytoplasmic + 38 tRNA(Asp), cytoplasmic + KLMA 10649 peptide + 18 s_1583 + 32 s_1591  (cytoplasm)

14858. r_KLMA_10653_peptide_translation
   2925 ATP + 5850 H2O + 2925 GTP + 91 Val-tRNA(Val) + 89 Ile-tRNA(Ile) + 140 Leu-tRNA(Leu) + 18 Trp-tRNA(Trp) + 43 Met-tRNA(Met) + 25 Cys-tRNA(Cys) + 19 His-tRNA(His) + 80 Tyr-tRNA(Tyr) + 107 Ala-tRNA(Ala) + 51 Asn-tRNA(Asn) + 51 Gln-tRNA(Gln) + 98 Gly-tRNA(Gly) + 85 Lys-tRNA(Lys) + 90 Phe-tRNA(Phe) + 46 Pro-tRNA(Pro) + 124 Ser-tRNA(Ser) + 91 Thr-tRNA(Thr) + 59 Asp-tRNA(Asp) + 68 s_0428 + 87 s_0748 -> 5850 H+ + 2925 ADP + 5850 phosphate + 2925 GDP + 91 tRNA(Val), cytoplasmic + 89 tRNA(Ile), cytoplasmic + 140 tRNA(Leu), cytoplasmic + 18 tRNA(Trp), cytoplasmic + 43 tRNA(Met), cytoplasmic + 25 tRNA(Cys), cytoplasmic + 19 tRNA(His), cytoplasmic + 80 tRNA(Tyr), cytoplasmic + 107 tRNA(Ala), cytoplasmic + 51 tRNA(Asn), cytoplasmic + 51 tRNA(Gln), cytoplasmic + 98 tRNA(Gly), cytoplasmic + 85 tRNA(Lys), cytoplasmic + 90 tRNA(Phe), cytoplasmic + 46 tRNA(Pro), cytoplasmic + 124 tRNA(Ser), cytoplasmic + 91 tRNA(Thr), cytoplasmic + 59 tRNA(Asp), cytoplasmic + KLMA 10653 peptide + 68 s_1583 + 87 s_1591  (cytoplasm)

14859. r_KLMA_10654_peptide_translation
   1251 ATP + 2502 H2O + 1251 GTP + 45 Val-tRNA(Val) + 43 Ile-tRNA(Ile) + 56 Leu-tRNA(Leu) + 22 Trp-tRNA(Trp) + 18 Met-tRNA(Met) + 9 Cys-tRNA(Cys) + 9 His-tRNA(His) + 33 Tyr-tRNA(Tyr) + 54 Ala-tRNA(Ala) + 26 Asn-tRNA(Asn) + 15 Gln-tRNA(Gln) + 34 Gly-tRNA(Gly) + 25 Lys-tRNA(Lys) + 45 Phe-tRNA(Phe) + 21 Pro-tRNA(Pro) + 68 Ser-tRNA(Ser) + 29 Thr-tRNA(Thr) + 25 Asp-tRNA(Asp) + 27 s_0428 + 21 s_0748 -> 2502 H+ + 1251 ADP + 2502 phosphate + 1251 GDP + 45 tRNA(Val), cytoplasmic + 43 tRNA(Ile), cytoplasmic + 56 tRNA(Leu), cytoplasmic + 22 tRNA(Trp), cytoplasmic + 18 tRNA(Met), cytoplasmic + 9 tRNA(Cys), cytoplasmic + 9 tRNA(His), cytoplasmic + 33 tRNA(Tyr), cytoplasmic + 54 tRNA(Ala), cytoplasmic + 26 tRNA(Asn), cytoplasmic + 15 tRNA(Gln), cytoplasmic + 34 tRNA(Gly), cytoplasmic + 25 tRNA(Lys), cytoplasmic + 45 tRNA(Phe), cytoplasmic + 21 tRNA(Pro), cytoplasmic + 68 tRNA(Ser), cytoplasmic + 29 tRNA(Thr), cytoplasmic + 25 tRNA(Asp), cytoplasmic + KLMA 10654 peptide + 27 s_1583 + 21 s_1591  (cytoplasm)

14860. r_KLMA_10655_peptide_translation
   3137 ATP + 6274 H2O + 3137 GTP + 96 Val-tRNA(Val) + 79 Ile-tRNA(Ile) + 138 Leu-tRNA(Leu) + 25 Trp-tRNA(Trp) + 48 Met-tRNA(Met) + 34 Cys-tRNA(Cys) + 38 His-tRNA(His) + 71 Tyr-tRNA(Tyr) + 107 Ala-tRNA(Ala) + 57 Asn-tRNA(Asn) + 62 Gln-tRNA(Gln) + 101 Gly-tRNA(Gly) + 92 Lys-tRNA(Lys) + 89 Phe-tRNA(Phe) + 66 Pro-tRNA(Pro) + 124 Ser-tRNA(Ser) + 95 Thr-tRNA(Thr) + 79 Asp-tRNA(Asp) + 78 s_0428 + 89 s_0748 -> 6274 H+ + 3137 ADP + 6274 phosphate + 3137 GDP + 96 tRNA(Val), cytoplasmic + 79 tRNA(Ile), cytoplasmic + 138 tRNA(Leu), cytoplasmic + 25 tRNA(Trp), cytoplasmic + 48 tRNA(Met), cytoplasmic + 34 tRNA(Cys), cytoplasmic + 38 tRNA(His), cytoplasmic + 71 tRNA(Tyr), cytoplasmic + 107 tRNA(Ala), cytoplasmic + 57 tRNA(Asn), cytoplasmic + 62 tRNA(Gln), cytoplasmic + 101 tRNA(Gly), cytoplasmic + 92 tRNA(Lys), cytoplasmic + 89 tRNA(Phe), cytoplasmic + 66 tRNA(Pro), cytoplasmic + 124 tRNA(Ser), cytoplasmic + 95 tRNA(Thr), cytoplasmic + 79 tRNA(Asp), cytoplasmic + KLMA 10655 peptide + 78 s_1583 + 89 s_1591  (cytoplasm)

14861. r_KLMA_10656_peptide_translation
   2343 ATP + 4686 H2O + 2343 GTP + 71 Val-tRNA(Val) + 83 Ile-tRNA(Ile) + 107 Leu-tRNA(Leu) + 17 Trp-tRNA(Trp) + 30 Met-tRNA(Met) + 20 Cys-tRNA(Cys) + 25 His-tRNA(His) + 46 Tyr-tRNA(Tyr) + 70 Ala-tRNA(Ala) + 56 Asn-tRNA(Asn) + 37 Gln-tRNA(Gln) + 59 Gly-tRNA(Gly) + 78 Lys-tRNA(Lys) + 54 Phe-tRNA(Phe) + 61 Pro-tRNA(Pro) + 101 Ser-tRNA(Ser) + 70 Thr-tRNA(Thr) + 76 Asp-tRNA(Asp) + 52 s_0428 + 58 s_0748 -> 4686 H+ + 2343 ADP + 4686 phosphate + 2343 GDP + 71 tRNA(Val), cytoplasmic + 83 tRNA(Ile), cytoplasmic + 107 tRNA(Leu), cytoplasmic + 17 tRNA(Trp), cytoplasmic + 30 tRNA(Met), cytoplasmic + 20 tRNA(Cys), cytoplasmic + 25 tRNA(His), cytoplasmic + 46 tRNA(Tyr), cytoplasmic + 70 tRNA(Ala), cytoplasmic + 56 tRNA(Asn), cytoplasmic + 37 tRNA(Gln), cytoplasmic + 59 tRNA(Gly), cytoplasmic + 78 tRNA(Lys), cytoplasmic + 54 tRNA(Phe), cytoplasmic + 61 tRNA(Pro), cytoplasmic + 101 tRNA(Ser), cytoplasmic + 70 tRNA(Thr), cytoplasmic + 76 tRNA(Asp), cytoplasmic + KLMA 10656 peptide + 52 s_1583 + 58 s_1591  (cytoplasm)

14862. r_KLMA_10658_peptide_translation
   1833 ATP + 3666 H2O + 1833 GTP + 53 Val-tRNA(Val) + 54 Ile-tRNA(Ile) + 83 Leu-tRNA(Leu) + 15 Trp-tRNA(Trp) + 28 Met-tRNA(Met) + 14 Cys-tRNA(Cys) + 19 His-tRNA(His) + 45 Tyr-tRNA(Tyr) + 62 Ala-tRNA(Ala) + 46 Asn-tRNA(Asn) + 35 Gln-tRNA(Gln) + 43 Gly-tRNA(Gly) + 52 Lys-tRNA(Lys) + 51 Phe-tRNA(Phe) + 44 Pro-tRNA(Pro) + 74 Ser-tRNA(Ser) + 53 Thr-tRNA(Thr) + 45 Asp-tRNA(Asp) + 47 s_0428 + 53 s_0748 -> 3666 H+ + 1833 ADP + 3666 phosphate + 1833 GDP + 53 tRNA(Val), cytoplasmic + 54 tRNA(Ile), cytoplasmic + 83 tRNA(Leu), cytoplasmic + 15 tRNA(Trp), cytoplasmic + 28 tRNA(Met), cytoplasmic + 14 tRNA(Cys), cytoplasmic + 19 tRNA(His), cytoplasmic + 45 tRNA(Tyr), cytoplasmic + 62 tRNA(Ala), cytoplasmic + 46 tRNA(Asn), cytoplasmic + 35 tRNA(Gln), cytoplasmic + 43 tRNA(Gly), cytoplasmic + 52 tRNA(Lys), cytoplasmic + 51 tRNA(Phe), cytoplasmic + 44 tRNA(Pro), cytoplasmic + 74 tRNA(Ser), cytoplasmic + 53 tRNA(Thr), cytoplasmic + 45 tRNA(Asp), cytoplasmic + KLMA 10658 peptide + 47 s_1583 + 53 s_1591  (cytoplasm)

14863. r_KLMA_10663_peptide_translation
   307 ATP + 614 H2O + 307 GTP + 11 Val-tRNA(Val) + 10 Ile-tRNA(Ile) + 16 Leu-tRNA(Leu) + 3 Trp-tRNA(Trp) + 3 Met-tRNA(Met) + Cys-tRNA(Cys) + 2 His-tRNA(His) + 5 Tyr-tRNA(Tyr) + 12 Ala-tRNA(Ala) + 5 Asn-tRNA(Asn) + 5 Gln-tRNA(Gln) + 12 Gly-tRNA(Gly) + 13 Lys-tRNA(Lys) + 6 Phe-tRNA(Phe) + 7 Pro-tRNA(Pro) + 8 Ser-tRNA(Ser) + 8 Thr-tRNA(Thr) + 9 Asp-tRNA(Asp) + 7 s_0428 + 10 s_0748 -> 614 H+ + 307 ADP + 614 phosphate + 307 GDP + 11 tRNA(Val), cytoplasmic + 10 tRNA(Ile), cytoplasmic + 16 tRNA(Leu), cytoplasmic + 3 tRNA(Trp), cytoplasmic + 3 tRNA(Met), cytoplasmic + tRNA(Cys), cytoplasmic + 2 tRNA(His), cytoplasmic + 5 tRNA(Tyr), cytoplasmic + 12 tRNA(Ala), cytoplasmic + 5 tRNA(Asn), cytoplasmic + 5 tRNA(Gln), cytoplasmic + 12 tRNA(Gly), cytoplasmic + 13 tRNA(Lys), cytoplasmic + 6 tRNA(Phe), cytoplasmic + 7 tRNA(Pro), cytoplasmic + 8 tRNA(Ser), cytoplasmic + 8 tRNA(Thr), cytoplasmic + 9 tRNA(Asp), cytoplasmic + KLMA 10663 peptide + 7 s_1583 + 10 s_1591  (cytoplasm)

14864. r_KLMA_10670_peptide_translation
   1113 ATP + 2226 H2O + 1113 GTP + 39 Val-tRNA(Val) + 30 Ile-tRNA(Ile) + 51 Leu-tRNA(Leu) + Trp-tRNA(Trp) + 11 Met-tRNA(Met) + 3 Cys-tRNA(Cys) + 13 His-tRNA(His) + 16 Tyr-tRNA(Tyr) + 42 Ala-tRNA(Ala) + 16 Asn-tRNA(Asn) + 26 Gln-tRNA(Gln) + 32 Gly-tRNA(Gly) + 45 Lys-tRNA(Lys) + 28 Phe-tRNA(Phe) + 24 Pro-tRNA(Pro) + 28 Ser-tRNA(Ser) + 25 Thr-tRNA(Thr) + 29 Asp-tRNA(Asp) + 35 s_0428 + 62 s_0748 -> 2226 H+ + 1113 ADP + 2226 phosphate + 1113 GDP + 39 tRNA(Val), cytoplasmic + 30 tRNA(Ile), cytoplasmic + 51 tRNA(Leu), cytoplasmic + tRNA(Trp), cytoplasmic + 11 tRNA(Met), cytoplasmic + 3 tRNA(Cys), cytoplasmic + 13 tRNA(His), cytoplasmic + 16 tRNA(Tyr), cytoplasmic + 42 tRNA(Ala), cytoplasmic + 16 tRNA(Asn), cytoplasmic + 26 tRNA(Gln), cytoplasmic + 32 tRNA(Gly), cytoplasmic + 45 tRNA(Lys), cytoplasmic + 28 tRNA(Phe), cytoplasmic + 24 tRNA(Pro), cytoplasmic + 28 tRNA(Ser), cytoplasmic + 25 tRNA(Thr), cytoplasmic + 29 tRNA(Asp), cytoplasmic + KLMA 10670 peptide + 35 s_1583 + 62 s_1591  (cytoplasm)

14865. r_KLMA_10673_peptide_translation
   333 ATP + 666 H2O + 333 GTP + 11 Val-tRNA(Val) + 9 Ile-tRNA(Ile) + 13 Leu-tRNA(Leu) + Trp-tRNA(Trp) + 6 Met-tRNA(Met) + 5 Cys-tRNA(Cys) + 9 Tyr-tRNA(Tyr) + 3 Ala-tRNA(Ala) + 8 Asn-tRNA(Asn) + 8 Gln-tRNA(Gln) + 14 Gly-tRNA(Gly) + 17 Lys-tRNA(Lys) + 12 Phe-tRNA(Phe) + 6 Pro-tRNA(Pro) + 8 Ser-tRNA(Ser) + 5 Thr-tRNA(Thr) + 10 Asp-tRNA(Asp) + 8 s_0428 + 13 s_0748 -> 666 H+ + 333 ADP + 666 phosphate + 333 GDP + 11 tRNA(Val), cytoplasmic + 9 tRNA(Ile), cytoplasmic + 13 tRNA(Leu), cytoplasmic + tRNA(Trp), cytoplasmic + 6 tRNA(Met), cytoplasmic + 5 tRNA(Cys), cytoplasmic + 9 tRNA(Tyr), cytoplasmic + 3 tRNA(Ala), cytoplasmic + 8 tRNA(Asn), cytoplasmic + 8 tRNA(Gln), cytoplasmic + 14 tRNA(Gly), cytoplasmic + 17 tRNA(Lys), cytoplasmic + 12 tRNA(Phe), cytoplasmic + 6 tRNA(Pro), cytoplasmic + 8 tRNA(Ser), cytoplasmic + 5 tRNA(Thr), cytoplasmic + 10 tRNA(Asp), cytoplasmic + KLMA 10673 peptide + 8 s_1583 + 13 s_1591  (cytoplasm)

14866. r_KLMA_10677_peptide_translation
   891 ATP + 1782 H2O + 891 GTP + 33 Val-tRNA(Val) + 25 Ile-tRNA(Ile) + 38 Leu-tRNA(Leu) + 3 Trp-tRNA(Trp) + 3 Met-tRNA(Met) + 18 His-tRNA(His) + 16 Tyr-tRNA(Tyr) + 42 Ala-tRNA(Ala) + 18 Asn-tRNA(Asn) + 16 Gln-tRNA(Gln) + 42 Gly-tRNA(Gly) + 28 Lys-tRNA(Lys) + 28 Phe-tRNA(Phe) + 23 Pro-tRNA(Pro) + 28 Ser-tRNA(Ser) + 24 Thr-tRNA(Thr) + 25 Asp-tRNA(Asp) + 11 s_0428 + 24 s_0748 -> 1782 H+ + 891 ADP + 1782 phosphate + 891 GDP + 33 tRNA(Val), cytoplasmic + 25 tRNA(Ile), cytoplasmic + 38 tRNA(Leu), cytoplasmic + 3 tRNA(Trp), cytoplasmic + 3 tRNA(Met), cytoplasmic + 18 tRNA(His), cytoplasmic + 16 tRNA(Tyr), cytoplasmic + 42 tRNA(Ala), cytoplasmic + 18 tRNA(Asn), cytoplasmic + 16 tRNA(Gln), cytoplasmic + 42 tRNA(Gly), cytoplasmic + 28 tRNA(Lys), cytoplasmic + 28 tRNA(Phe), cytoplasmic + 23 tRNA(Pro), cytoplasmic + 28 tRNA(Ser), cytoplasmic + 24 tRNA(Thr), cytoplasmic + 25 tRNA(Asp), cytoplasmic + KLMA 10677 peptide + 11 s_1583 + 24 s_1591  (cytoplasm)

14867. r_KLMA_10678_peptide_translation
   2695 ATP + 5390 H2O + 2695 GTP + 88 Val-tRNA(Val) + 123 Ile-tRNA(Ile) + 152 Leu-tRNA(Leu) + 14 Trp-tRNA(Trp) + 41 Met-tRNA(Met) + 12 Cys-tRNA(Cys) + 17 His-tRNA(His) + 46 Tyr-tRNA(Tyr) + 86 Ala-tRNA(Ala) + 72 Asn-tRNA(Asn) + 41 Gln-tRNA(Gln) + 67 Gly-tRNA(Gly) + 81 Lys-tRNA(Lys) + 60 Phe-tRNA(Phe) + 49 Pro-tRNA(Pro) + 99 Ser-tRNA(Ser) + 75 Thr-tRNA(Thr) + 72 Asp-tRNA(Asp) + 63 s_0428 + 89 s_0748 -> 5390 H+ + 2695 ADP + 5390 phosphate + 2695 GDP + 88 tRNA(Val), cytoplasmic + 123 tRNA(Ile), cytoplasmic + 152 tRNA(Leu), cytoplasmic + 14 tRNA(Trp), cytoplasmic + 41 tRNA(Met), cytoplasmic + 12 tRNA(Cys), cytoplasmic + 17 tRNA(His), cytoplasmic + 46 tRNA(Tyr), cytoplasmic + 86 tRNA(Ala), cytoplasmic + 72 tRNA(Asn), cytoplasmic + 41 tRNA(Gln), cytoplasmic + 67 tRNA(Gly), cytoplasmic + 81 tRNA(Lys), cytoplasmic + 60 tRNA(Phe), cytoplasmic + 49 tRNA(Pro), cytoplasmic + 99 tRNA(Ser), cytoplasmic + 75 tRNA(Thr), cytoplasmic + 72 tRNA(Asp), cytoplasmic + KLMA 10678 peptide + 63 s_1583 + 89 s_1591  (cytoplasm)

14868. r_KLMA_10682_peptide_translation
   641 ATP + 1282 H2O + 641 GTP + 22 Val-tRNA(Val) + 18 Ile-tRNA(Ile) + 24 Leu-tRNA(Leu) + 2 Trp-tRNA(Trp) + 8 Met-tRNA(Met) + 4 Cys-tRNA(Cys) + 7 His-tRNA(His) + 12 Tyr-tRNA(Tyr) + 36 Ala-tRNA(Ala) + 10 Asn-tRNA(Asn) + 12 Gln-tRNA(Gln) + 28 Gly-tRNA(Gly) + 23 Lys-tRNA(Lys) + 11 Phe-tRNA(Phe) + 13 Pro-tRNA(Pro) + 17 Ser-tRNA(Ser) + 23 Thr-tRNA(Thr) + 16 Asp-tRNA(Asp) + 9 s_0428 + 25 s_0748 -> 1282 H+ + 641 ADP + 1282 phosphate + 641 GDP + 22 tRNA(Val), cytoplasmic + 18 tRNA(Ile), cytoplasmic + 24 tRNA(Leu), cytoplasmic + 2 tRNA(Trp), cytoplasmic + 8 tRNA(Met), cytoplasmic + 4 tRNA(Cys), cytoplasmic + 7 tRNA(His), cytoplasmic + 12 tRNA(Tyr), cytoplasmic + 36 tRNA(Ala), cytoplasmic + 10 tRNA(Asn), cytoplasmic + 12 tRNA(Gln), cytoplasmic + 28 tRNA(Gly), cytoplasmic + 23 tRNA(Lys), cytoplasmic + 11 tRNA(Phe), cytoplasmic + 13 tRNA(Pro), cytoplasmic + 17 tRNA(Ser), cytoplasmic + 23 tRNA(Thr), cytoplasmic + 16 tRNA(Asp), cytoplasmic + KLMA 10682 peptide + 9 s_1583 + 25 s_1591  (cytoplasm)

14869. r_KLMA_10683_peptide_translation
   661 ATP + 1322 H2O + 661 GTP + 23 Val-tRNA(Val) + 23 Ile-tRNA(Ile) + 40 Leu-tRNA(Leu) + 5 Trp-tRNA(Trp) + 3 Met-tRNA(Met) + 2 Cys-tRNA(Cys) + 8 His-tRNA(His) + 12 Tyr-tRNA(Tyr) + 19 Ala-tRNA(Ala) + 18 Asn-tRNA(Asn) + 12 Gln-tRNA(Gln) + 20 Gly-tRNA(Gly) + 25 Lys-tRNA(Lys) + 16 Phe-tRNA(Phe) + 17 Pro-tRNA(Pro) + 14 Ser-tRNA(Ser) + 16 Thr-tRNA(Thr) + 18 Asp-tRNA(Asp) + 12 s_0428 + 27 s_0748 -> 1322 H+ + 661 ADP + 1322 phosphate + 661 GDP + 23 tRNA(Val), cytoplasmic + 23 tRNA(Ile), cytoplasmic + 40 tRNA(Leu), cytoplasmic + 5 tRNA(Trp), cytoplasmic + 3 tRNA(Met), cytoplasmic + 2 tRNA(Cys), cytoplasmic + 8 tRNA(His), cytoplasmic + 12 tRNA(Tyr), cytoplasmic + 19 tRNA(Ala), cytoplasmic + 18 tRNA(Asn), cytoplasmic + 12 tRNA(Gln), cytoplasmic + 20 tRNA(Gly), cytoplasmic + 25 tRNA(Lys), cytoplasmic + 16 tRNA(Phe), cytoplasmic + 17 tRNA(Pro), cytoplasmic + 14 tRNA(Ser), cytoplasmic + 16 tRNA(Thr), cytoplasmic + 18 tRNA(Asp), cytoplasmic + KLMA 10683 peptide + 12 s_1583 + 27 s_1591  (cytoplasm)

14870. r_KLMA_10684_peptide_translation
   621 ATP + 1242 H2O + 621 GTP + 24 Val-tRNA(Val) + 16 Ile-tRNA(Ile) + 33 Leu-tRNA(Leu) + 7 Trp-tRNA(Trp) + 11 Met-tRNA(Met) + 5 Cys-tRNA(Cys) + 6 His-tRNA(His) + 16 Tyr-tRNA(Tyr) + 22 Ala-tRNA(Ala) + 10 Asn-tRNA(Asn) + 11 Gln-tRNA(Gln) + 18 Gly-tRNA(Gly) + 6 Lys-tRNA(Lys) + 16 Phe-tRNA(Phe) + 14 Pro-tRNA(Pro) + 28 Ser-tRNA(Ser) + 29 Thr-tRNA(Thr) + 12 Asp-tRNA(Asp) + 15 s_0428 + 11 s_0748 -> 1242 H+ + 621 ADP + 1242 phosphate + 621 GDP + 24 tRNA(Val), cytoplasmic + 16 tRNA(Ile), cytoplasmic + 33 tRNA(Leu), cytoplasmic + 7 tRNA(Trp), cytoplasmic + 11 tRNA(Met), cytoplasmic + 5 tRNA(Cys), cytoplasmic + 6 tRNA(His), cytoplasmic + 16 tRNA(Tyr), cytoplasmic + 22 tRNA(Ala), cytoplasmic + 10 tRNA(Asn), cytoplasmic + 11 tRNA(Gln), cytoplasmic + 18 tRNA(Gly), cytoplasmic + 6 tRNA(Lys), cytoplasmic + 16 tRNA(Phe), cytoplasmic + 14 tRNA(Pro), cytoplasmic + 28 tRNA(Ser), cytoplasmic + 29 tRNA(Thr), cytoplasmic + 12 tRNA(Asp), cytoplasmic + KLMA 10684 peptide + 15 s_1583 + 11 s_1591  (cytoplasm)

14871. r_KLMA_10689_peptide_translation
   571 ATP + 1142 H2O + 571 GTP + 13 Val-tRNA(Val) + 20 Ile-tRNA(Ile) + 32 Leu-tRNA(Leu) + Trp-tRNA(Trp) + 4 Met-tRNA(Met) + 2 Cys-tRNA(Cys) + 6 His-tRNA(His) + 6 Tyr-tRNA(Tyr) + 14 Ala-tRNA(Ala) + 20 Asn-tRNA(Asn) + 23 Gln-tRNA(Gln) + 9 Gly-tRNA(Gly) + 19 Lys-tRNA(Lys) + 14 Phe-tRNA(Phe) + 3 Pro-tRNA(Pro) + 24 Ser-tRNA(Ser) + 17 Thr-tRNA(Thr) + 14 Asp-tRNA(Asp) + 14 s_0428 + 30 s_0748 -> 1142 H+ + 571 ADP + 1142 phosphate + 571 GDP + 13 tRNA(Val), cytoplasmic + 20 tRNA(Ile), cytoplasmic + 32 tRNA(Leu), cytoplasmic + tRNA(Trp), cytoplasmic + 4 tRNA(Met), cytoplasmic + 2 tRNA(Cys), cytoplasmic + 6 tRNA(His), cytoplasmic + 6 tRNA(Tyr), cytoplasmic + 14 tRNA(Ala), cytoplasmic + 20 tRNA(Asn), cytoplasmic + 23 tRNA(Gln), cytoplasmic + 9 tRNA(Gly), cytoplasmic + 19 tRNA(Lys), cytoplasmic + 14 tRNA(Phe), cytoplasmic + 3 tRNA(Pro), cytoplasmic + 24 tRNA(Ser), cytoplasmic + 17 tRNA(Thr), cytoplasmic + 14 tRNA(Asp), cytoplasmic + KLMA 10689 peptide + 14 s_1583 + 30 s_1591  (cytoplasm)

14872. r_KLMA_10692_peptide_translation
   761 ATP + 1522 H2O + 761 GTP + 24 Val-tRNA(Val) + 27 Ile-tRNA(Ile) + 31 Leu-tRNA(Leu) + 3 Trp-tRNA(Trp) + 9 Met-tRNA(Met) + Cys-tRNA(Cys) + 9 His-tRNA(His) + 15 Tyr-tRNA(Tyr) + 23 Ala-tRNA(Ala) + 21 Asn-tRNA(Asn) + 15 Gln-tRNA(Gln) + 17 Gly-tRNA(Gly) + 32 Lys-tRNA(Lys) + 15 Phe-tRNA(Phe) + 19 Pro-tRNA(Pro) + 32 Ser-tRNA(Ser) + 27 Thr-tRNA(Thr) + 26 Asp-tRNA(Asp) + 18 s_0428 + 16 s_0748 -> 1522 H+ + 761 ADP + 1522 phosphate + 761 GDP + 24 tRNA(Val), cytoplasmic + 27 tRNA(Ile), cytoplasmic + 31 tRNA(Leu), cytoplasmic + 3 tRNA(Trp), cytoplasmic + 9 tRNA(Met), cytoplasmic + tRNA(Cys), cytoplasmic + 9 tRNA(His), cytoplasmic + 15 tRNA(Tyr), cytoplasmic + 23 tRNA(Ala), cytoplasmic + 21 tRNA(Asn), cytoplasmic + 15 tRNA(Gln), cytoplasmic + 17 tRNA(Gly), cytoplasmic + 32 tRNA(Lys), cytoplasmic + 15 tRNA(Phe), cytoplasmic + 19 tRNA(Pro), cytoplasmic + 32 tRNA(Ser), cytoplasmic + 27 tRNA(Thr), cytoplasmic + 26 tRNA(Asp), cytoplasmic + KLMA 10692 peptide + 18 s_1583 + 16 s_1591  (cytoplasm)

14873. r_KLMA_10695_peptide_translation
   1091 ATP + 2182 H2O + 1091 GTP + 43 Val-tRNA(Val) + 25 Ile-tRNA(Ile) + 58 Leu-tRNA(Leu) + 7 Trp-tRNA(Trp) + 10 Met-tRNA(Met) + 3 Cys-tRNA(Cys) + 6 His-tRNA(His) + 21 Tyr-tRNA(Tyr) + 48 Ala-tRNA(Ala) + 23 Asn-tRNA(Asn) + 22 Gln-tRNA(Gln) + 30 Gly-tRNA(Gly) + 39 Lys-tRNA(Lys) + 23 Phe-tRNA(Phe) + 30 Pro-tRNA(Pro) + 41 Ser-tRNA(Ser) + 39 Thr-tRNA(Thr) + 27 Asp-tRNA(Asp) + 24 s_0428 + 26 s_0748 -> 2182 H+ + 1091 ADP + 2182 phosphate + 1091 GDP + 43 tRNA(Val), cytoplasmic + 25 tRNA(Ile), cytoplasmic + 58 tRNA(Leu), cytoplasmic + 7 tRNA(Trp), cytoplasmic + 10 tRNA(Met), cytoplasmic + 3 tRNA(Cys), cytoplasmic + 6 tRNA(His), cytoplasmic + 21 tRNA(Tyr), cytoplasmic + 48 tRNA(Ala), cytoplasmic + 23 tRNA(Asn), cytoplasmic + 22 tRNA(Gln), cytoplasmic + 30 tRNA(Gly), cytoplasmic + 39 tRNA(Lys), cytoplasmic + 23 tRNA(Phe), cytoplasmic + 30 tRNA(Pro), cytoplasmic + 41 tRNA(Ser), cytoplasmic + 39 tRNA(Thr), cytoplasmic + 27 tRNA(Asp), cytoplasmic + KLMA 10695 peptide + 24 s_1583 + 26 s_1591  (cytoplasm)

14874. r_KLMA_10705_peptide_translation
   445 ATP + 890 H2O + 445 GTP + 20 Val-tRNA(Val) + 18 Ile-tRNA(Ile) + 20 Leu-tRNA(Leu) + Trp-tRNA(Trp) + 2 Met-tRNA(Met) + Cys-tRNA(Cys) + 5 His-tRNA(His) + 9 Tyr-tRNA(Tyr) + 12 Ala-tRNA(Ala) + 11 Asn-tRNA(Asn) + 12 Gln-tRNA(Gln) + 12 Gly-tRNA(Gly) + 18 Lys-tRNA(Lys) + 10 Phe-tRNA(Phe) + 11 Pro-tRNA(Pro) + 23 Ser-tRNA(Ser) + 9 Thr-tRNA(Thr) + 14 Asp-tRNA(Asp) + s_0428 + 13 s_0748 -> 890 H+ + 445 ADP + 890 phosphate + 445 GDP + 20 tRNA(Val), cytoplasmic + 18 tRNA(Ile), cytoplasmic + 20 tRNA(Leu), cytoplasmic + tRNA(Trp), cytoplasmic + 2 tRNA(Met), cytoplasmic + tRNA(Cys), cytoplasmic + 5 tRNA(His), cytoplasmic + 9 tRNA(Tyr), cytoplasmic + 12 tRNA(Ala), cytoplasmic + 11 tRNA(Asn), cytoplasmic + 12 tRNA(Gln), cytoplasmic + 12 tRNA(Gly), cytoplasmic + 18 tRNA(Lys), cytoplasmic + 10 tRNA(Phe), cytoplasmic + 11 tRNA(Pro), cytoplasmic + 23 tRNA(Ser), cytoplasmic + 9 tRNA(Thr), cytoplasmic + 14 tRNA(Asp), cytoplasmic + KLMA 10705 peptide + s_1583 + 13 s_1591  (cytoplasm)

14875. r_KLMA_10707_peptide_translation
   903 ATP + 1806 H2O + 903 GTP + 32 Val-tRNA(Val) + 21 Ile-tRNA(Ile) + 41 Leu-tRNA(Leu) + 12 Trp-tRNA(Trp) + 13 Met-tRNA(Met) + 2 Cys-tRNA(Cys) + 15 His-tRNA(His) + 16 Tyr-tRNA(Tyr) + 25 Ala-tRNA(Ala) + 21 Asn-tRNA(Asn) + 17 Gln-tRNA(Gln) + 29 Gly-tRNA(Gly) + 22 Lys-tRNA(Lys) + 20 Phe-tRNA(Phe) + 22 Pro-tRNA(Pro) + 35 Ser-tRNA(Ser) + 15 Thr-tRNA(Thr) + 40 Asp-tRNA(Asp) + 25 s_0428 + 28 s_0748 -> 1806 H+ + 903 ADP + 1806 phosphate + 903 GDP + 32 tRNA(Val), cytoplasmic + 21 tRNA(Ile), cytoplasmic + 41 tRNA(Leu), cytoplasmic + 12 tRNA(Trp), cytoplasmic + 13 tRNA(Met), cytoplasmic + 2 tRNA(Cys), cytoplasmic + 15 tRNA(His), cytoplasmic + 16 tRNA(Tyr), cytoplasmic + 25 tRNA(Ala), cytoplasmic + 21 tRNA(Asn), cytoplasmic + 17 tRNA(Gln), cytoplasmic + 29 tRNA(Gly), cytoplasmic + 22 tRNA(Lys), cytoplasmic + 20 tRNA(Phe), cytoplasmic + 22 tRNA(Pro), cytoplasmic + 35 tRNA(Ser), cytoplasmic + 15 tRNA(Thr), cytoplasmic + 40 tRNA(Asp), cytoplasmic + KLMA 10707 peptide + 25 s_1583 + 28 s_1591  (cytoplasm)

14876. r_KLMA_10710_peptide_translation
   2415 ATP + 4830 H2O + 2415 GTP + 80 Val-tRNA(Val) + 90 Ile-tRNA(Ile) + 133 Leu-tRNA(Leu) + 13 Trp-tRNA(Trp) + 37 Met-tRNA(Met) + 15 Cys-tRNA(Cys) + 25 His-tRNA(His) + 35 Tyr-tRNA(Tyr) + 92 Ala-tRNA(Ala) + 38 Asn-tRNA(Asn) + 38 Gln-tRNA(Gln) + 72 Gly-tRNA(Gly) + 79 Lys-tRNA(Lys) + 66 Phe-tRNA(Phe) + 62 Pro-tRNA(Pro) + 82 Ser-tRNA(Ser) + 64 Thr-tRNA(Thr) + 67 Asp-tRNA(Asp) + 44 s_0428 + 75 s_0748 -> 4830 H+ + 2415 ADP + 4830 phosphate + 2415 GDP + 80 tRNA(Val), cytoplasmic + 90 tRNA(Ile), cytoplasmic + 133 tRNA(Leu), cytoplasmic + 13 tRNA(Trp), cytoplasmic + 37 tRNA(Met), cytoplasmic + 15 tRNA(Cys), cytoplasmic + 25 tRNA(His), cytoplasmic + 35 tRNA(Tyr), cytoplasmic + 92 tRNA(Ala), cytoplasmic + 38 tRNA(Asn), cytoplasmic + 38 tRNA(Gln), cytoplasmic + 72 tRNA(Gly), cytoplasmic + 79 tRNA(Lys), cytoplasmic + 66 tRNA(Phe), cytoplasmic + 62 tRNA(Pro), cytoplasmic + 82 tRNA(Ser), cytoplasmic + 64 tRNA(Thr), cytoplasmic + 67 tRNA(Asp), cytoplasmic + KLMA 10710 peptide + 44 s_1583 + 75 s_1591  (cytoplasm)

14877. r_KLMA_10712_peptide_translation
   1285 ATP + 2570 H2O + 1285 GTP + 58 Val-tRNA(Val) + 43 Ile-tRNA(Ile) + 45 Leu-tRNA(Leu) + Trp-tRNA(Trp) + 12 Met-tRNA(Met) + 4 His-tRNA(His) + 8 Tyr-tRNA(Tyr) + 67 Ala-tRNA(Ala) + 27 Asn-tRNA(Asn) + 30 Gln-tRNA(Gln) + 45 Gly-tRNA(Gly) + 53 Lys-tRNA(Lys) + 21 Phe-tRNA(Phe) + 24 Pro-tRNA(Pro) + 42 Ser-tRNA(Ser) + 39 Thr-tRNA(Thr) + 40 Asp-tRNA(Asp) + 31 s_0428 + 52 s_0748 -> 2570 H+ + 1285 ADP + 2570 phosphate + 1285 GDP + 58 tRNA(Val), cytoplasmic + 43 tRNA(Ile), cytoplasmic + 45 tRNA(Leu), cytoplasmic + tRNA(Trp), cytoplasmic + 12 tRNA(Met), cytoplasmic + 4 tRNA(His), cytoplasmic + 8 tRNA(Tyr), cytoplasmic + 67 tRNA(Ala), cytoplasmic + 27 tRNA(Asn), cytoplasmic + 30 tRNA(Gln), cytoplasmic + 45 tRNA(Gly), cytoplasmic + 53 tRNA(Lys), cytoplasmic + 21 tRNA(Phe), cytoplasmic + 24 tRNA(Pro), cytoplasmic + 42 tRNA(Ser), cytoplasmic + 39 tRNA(Thr), cytoplasmic + 40 tRNA(Asp), cytoplasmic + KLMA 10712 peptide + 31 s_1583 + 52 s_1591  (cytoplasm)

14878. r_KLMA_10714_peptide_translation
   637 ATP + 1274 H2O + 637 GTP + 27 Val-tRNA(Val) + 20 Ile-tRNA(Ile) + 28 Leu-tRNA(Leu) + 3 Trp-tRNA(Trp) + 12 Met-tRNA(Met) + 8 Cys-tRNA(Cys) + 10 His-tRNA(His) + 19 Tyr-tRNA(Tyr) + 13 Ala-tRNA(Ala) + 16 Asn-tRNA(Asn) + 11 Gln-tRNA(Gln) + 19 Gly-tRNA(Gly) + 15 Lys-tRNA(Lys) + 13 Phe-tRNA(Phe) + 13 Pro-tRNA(Pro) + 21 Ser-tRNA(Ser) + 13 Thr-tRNA(Thr) + 21 Asp-tRNA(Asp) + 14 s_0428 + 22 s_0748 -> 1274 H+ + 637 ADP + 1274 phosphate + 637 GDP + 27 tRNA(Val), cytoplasmic + 20 tRNA(Ile), cytoplasmic + 28 tRNA(Leu), cytoplasmic + 3 tRNA(Trp), cytoplasmic + 12 tRNA(Met), cytoplasmic + 8 tRNA(Cys), cytoplasmic + 10 tRNA(His), cytoplasmic + 19 tRNA(Tyr), cytoplasmic + 13 tRNA(Ala), cytoplasmic + 16 tRNA(Asn), cytoplasmic + 11 tRNA(Gln), cytoplasmic + 19 tRNA(Gly), cytoplasmic + 15 tRNA(Lys), cytoplasmic + 13 tRNA(Phe), cytoplasmic + 13 tRNA(Pro), cytoplasmic + 21 tRNA(Ser), cytoplasmic + 13 tRNA(Thr), cytoplasmic + 21 tRNA(Asp), cytoplasmic + KLMA 10714 peptide + 14 s_1583 + 22 s_1591  (cytoplasm)

14879. r_KLMA_10717_peptide_translation
   323 ATP + 646 H2O + 323 GTP + 16 Val-tRNA(Val) + 16 Ile-tRNA(Ile) + 21 Leu-tRNA(Leu) + 4 Met-tRNA(Met) + 6 Cys-tRNA(Cys) + 6 Tyr-tRNA(Tyr) + 21 Ala-tRNA(Ala) + 2 Asn-tRNA(Asn) + 6 Gln-tRNA(Gln) + 22 Gly-tRNA(Gly) + 3 Lys-tRNA(Lys) + 9 Phe-tRNA(Phe) + 5 Pro-tRNA(Pro) + 8 Ser-tRNA(Ser) + 7 Thr-tRNA(Thr) + 4 Asp-tRNA(Asp) + 4 s_0428 + s_0748 -> 646 H+ + 323 ADP + 646 phosphate + 323 GDP + 16 tRNA(Val), cytoplasmic + 16 tRNA(Ile), cytoplasmic + 21 tRNA(Leu), cytoplasmic + 4 tRNA(Met), cytoplasmic + 6 tRNA(Cys), cytoplasmic + 6 tRNA(Tyr), cytoplasmic + 21 tRNA(Ala), cytoplasmic + 2 tRNA(Asn), cytoplasmic + 6 tRNA(Gln), cytoplasmic + 22 tRNA(Gly), cytoplasmic + 3 tRNA(Lys), cytoplasmic + 9 tRNA(Phe), cytoplasmic + 5 tRNA(Pro), cytoplasmic + 8 tRNA(Ser), cytoplasmic + 7 tRNA(Thr), cytoplasmic + 4 tRNA(Asp), cytoplasmic + KLMA 10717 peptide + 4 s_1583 + s_1591  (cytoplasm)

14880. r_KLMA_10731_peptide_translation
   537 ATP + 1074 H2O + 537 GTP + 21 Val-tRNA(Val) + 15 Ile-tRNA(Ile) + 27 Leu-tRNA(Leu) + 3 Trp-tRNA(Trp) + 6 Met-tRNA(Met) + 2 Cys-tRNA(Cys) + 5 His-tRNA(His) + 9 Tyr-tRNA(Tyr) + 24 Ala-tRNA(Ala) + 6 Asn-tRNA(Asn) + 6 Gln-tRNA(Gln) + 28 Gly-tRNA(Gly) + 20 Lys-tRNA(Lys) + 8 Phe-tRNA(Phe) + 6 Pro-tRNA(Pro) + 15 Ser-tRNA(Ser) + 13 Thr-tRNA(Thr) + 17 Asp-tRNA(Asp) + 16 s_0428 + 21 s_0748 -> 1074 H+ + 537 ADP + 1074 phosphate + 537 GDP + 21 tRNA(Val), cytoplasmic + 15 tRNA(Ile), cytoplasmic + 27 tRNA(Leu), cytoplasmic + 3 tRNA(Trp), cytoplasmic + 6 tRNA(Met), cytoplasmic + 2 tRNA(Cys), cytoplasmic + 5 tRNA(His), cytoplasmic + 9 tRNA(Tyr), cytoplasmic + 24 tRNA(Ala), cytoplasmic + 6 tRNA(Asn), cytoplasmic + 6 tRNA(Gln), cytoplasmic + 28 tRNA(Gly), cytoplasmic + 20 tRNA(Lys), cytoplasmic + 8 tRNA(Phe), cytoplasmic + 6 tRNA(Pro), cytoplasmic + 15 tRNA(Ser), cytoplasmic + 13 tRNA(Thr), cytoplasmic + 17 tRNA(Asp), cytoplasmic + KLMA 10731 peptide + 16 s_1583 + 21 s_1591  (cytoplasm)

14881. r_KLMA_10735_peptide_translation
   437 ATP + 874 H2O + 437 GTP + 13 Val-tRNA(Val) + 19 Ile-tRNA(Ile) + 25 Leu-tRNA(Leu) + 6 Met-tRNA(Met) + 5 Cys-tRNA(Cys) + 3 His-tRNA(His) + 8 Tyr-tRNA(Tyr) + 10 Ala-tRNA(Ala) + 5 Asn-tRNA(Asn) + 7 Gln-tRNA(Gln) + 17 Gly-tRNA(Gly) + 13 Lys-tRNA(Lys) + 11 Phe-tRNA(Phe) + 10 Pro-tRNA(Pro) + 11 Ser-tRNA(Ser) + 12 Thr-tRNA(Thr) + 16 Asp-tRNA(Asp) + 14 s_0428 + 13 s_0748 -> 874 H+ + 437 ADP + 874 phosphate + 437 GDP + 13 tRNA(Val), cytoplasmic + 19 tRNA(Ile), cytoplasmic + 25 tRNA(Leu), cytoplasmic + 6 tRNA(Met), cytoplasmic + 5 tRNA(Cys), cytoplasmic + 3 tRNA(His), cytoplasmic + 8 tRNA(Tyr), cytoplasmic + 10 tRNA(Ala), cytoplasmic + 5 tRNA(Asn), cytoplasmic + 7 tRNA(Gln), cytoplasmic + 17 tRNA(Gly), cytoplasmic + 13 tRNA(Lys), cytoplasmic + 11 tRNA(Phe), cytoplasmic + 10 tRNA(Pro), cytoplasmic + 11 tRNA(Ser), cytoplasmic + 12 tRNA(Thr), cytoplasmic + 16 tRNA(Asp), cytoplasmic + KLMA 10735 peptide + 14 s_1583 + 13 s_1591  (cytoplasm)